# Lipopolysaccharide biosynthesis - Prosthecochloris sp. HL-130-GSB
KEGG pathway prs00540
Organism: Prosthecochloris sp. HL-130-GSB (Prokaryotes > Bacteria > Chlorobiota > Prosthecochloris)
Projected from a reference pathway through KEGG orthologs, so not all of it need apply to this organism.
Class: Metabolism > Glycan biosynthesis and metabolism

## KDO2-lipid A biosynthesis, Raetz pathway, LpxL-LpxM type (module M00060, partly present)
Step 1: UDP-N-acetyl-alpha-D-glucosamine => UDP-3-O-(3-hydroxytetradecanoyl)-N-acetylglucosamine. Reaction R04567. No gene is listed for this step.
Step 2: UDP-3-O-(3-hydroxytetradecanoyl)-N-acetylglucosamine => UDP-3-O-(3-hydroxytetradecanoyl)-D-glucosamine. UDP-3-O-(3-hydroxytetradecanoyl)-N-acetylglucosamine + H2O <=> UDP-3-O-(3-hydroxytetradecanoyl)-D-glucosamine + Acetate (R04587, EC 3.5.1.108). Catalysed by UDP-3-O-[3-hydroxymyristoyl] N-acetylglucosamine deacetylase / 3-hydroxyacyl-[acyl-carrier-protein] dehydratase: B9H02_02325.
Step 3: UDP-3-O-(3-hydroxytetradecanoyl)-D-glucosamine => UDP-2,3-bis(3-hydroxytetradecanoyl)glucosamine. UDP-3-O-(3-hydroxytetradecanoyl)-D-glucosamine + (3R)-3-Hydroxytetradecanoyl-[acyl-carrier protein] <=> UDP-2,3-bis(3-hydroxytetradecanoyl)glucosamine + Acyl-carrier protein (R04550, EC 2.3.1.191). Catalysed by UDP-3-O-[3-hydroxymyristoyl] glucosamine N-acyltransferase: B9H02_04240.
Step 4: UDP-2,3-bis(3-hydroxytetradecanoyl)glucosamine => Lipid X. UDP-2,3-bis(3-hydroxytetradecanoyl)glucosamine + H2O <=> UMP + Lipid X (R04549, EC 3.6.1.54). Catalysed by UDP-2,3-diacylglucosamine hydrolase: B9H02_09955.
Step 5: UDP-2,3-bis(3-hydroxytetradecanoyl)glucosamine + Lipid X => Lipid A disaccharide. UDP-2,3-bis(3-hydroxytetradecanoyl)glucosamine + Lipid X <=> UDP + Lipid A disaccharide (R04606, EC 2.4.1.182). Catalysed by lipid-A-disaccharide synthase: B9H02_01960.
Step 6: Lipid A disaccharide => 2,3,2'3'-Tetrakis(3-hydroxytetradecanoyl)-D-glucosaminyl-1,6-beta-D-glucosamine 1,4'-bisphosphate. ATP + Lipid A disaccharide <=> ADP + 2,3,2'3'-Tetrakis(3-hydroxytetradecanoyl)-D-glucosaminyl-1,6-beta-D-glucosamine 1,4'-bisphosphate (R04657, EC 2.7.1.130). Catalysed by tetraacyldisaccharide 4'-kinase: B9H02_02255.
Step 7: 2,3,2'3'-Tetrakis(3-hydroxytetradecanoyl)-D-glucosaminyl-1,6-beta-D-glucosamine 1,4'-bisphosphate => 3-Deoxy-D-manno-octulosonyl-lipid IV(A). 2,3,2'3'-Tetrakis(3-hydroxytetradecanoyl)-D-glucosaminyl-1,6-beta-D-glucosamine 1,4'-bisphosphate + CMP-3-deoxy-D-manno-octulosonate <=> 3-Deoxy-D-manno-octulosonyl-lipid IV(A) + CMP (R04658, EC 2.4.99.12). Catalysed by 3-deoxy-D-manno-octulosonic-acid transferase: B9H02_07965.
Step 8: 3-Deoxy-D-manno-octulosonyl-lipid IV(A) => KDO2-lipid IVA. 3-Deoxy-D-manno-octulosonyl-lipid IV(A) + CMP-3-deoxy-D-manno-octulosonate <=> KDO2-lipid IVA + CMP (R05074, EC 2.4.99.13). Catalysed by 3-deoxy-D-manno-octulosonic-acid transferase: B9H02_07965.
Step 9: KDO2-lipid IVA => Lauroyl-KDO2-lipid IV(A). Dodecanoyl-[acyl-carrier protein] + KDO2-lipid IVA <=> Lauroyl-KDO2-lipid IV(A) + Acyl-carrier protein (R05146, EC 2.3.1.241). Catalysed by Kdo2-lipid IVA lauroyltransferase/acyltransferase: B9H02_01575.
Step 10: Lauroyl-KDO2-lipid IV(A) => KDO2-lipid A. Reaction R05075. No gene is listed for this step.

## Further reactions
D-Arabinose 5-phosphate => 3-Deoxy-D-manno-octulosonate 8-phosphate. 3-Deoxy-D-manno-octulosonate 8-phosphate + Orthophosphate <=> Phosphoenolpyruvate + D-Arabinose 5-phosphate + H2O (R03254, EC 2.5.1.55). Catalysed by 2-dehydro-3-deoxyphosphooctonate aldolase (KDO 8-P synthase): B9H02_10655.
3-Deoxy-D-manno-octulosonate 8-phosphate => 3-Deoxy-D-manno-octulosonate. 3-Deoxy-D-manno-octulosonate 8-phosphate + H2O <=> 3-Deoxy-D-manno-octulosonate + Orthophosphate (R03350, EC 3.1.3.45). Catalysed by 3-deoxy-D-manno-octulosonate 8-phosphate phosphatase (KDO 8-P phosphatase): B9H02_10650, B9H02_06630.
3-Deoxy-D-manno-octulosonate => CMP-3-deoxy-D-manno-octulosonate. CTP + 3-Deoxy-D-manno-octulosonate <=> Diphosphate + CMP-3-deoxy-D-manno-octulosonate (R03351, EC 2.7.7.38). Catalysed by 3-deoxy-manno-octulosonate cytidylyltransferase (CMP-KDO synthetase): B9H02_09380.
Sedoheptulose 7-phosphate <=> D-glycero-beta-D-manno-Heptose 7-phosphate (R05645, EC 5.3.1.28). Catalysed by D-sedoheptulose 7-phosphate isomerase: B9H02_01140.
D-glycero-beta-D-manno-Heptose 7-phosphate => D-glycero-beta-D-manno-Heptose 1,7-bisphosphate. ATP + D-glycero-beta-D-manno-Heptose 7-phosphate <=> ADP + D-glycero-beta-D-manno-Heptose 1,7-bisphosphate (R05646, EC 2.7.1.167). Catalysed by D-glycero-beta-D-manno-heptose-7-phosphate kinase: B9H02_06320.
D-glycero-beta-D-manno-Heptose 1,7-bisphosphate => D-glycero-beta-D-manno-Heptose 1-phosphate. D-glycero-beta-D-manno-Heptose 1,7-bisphosphate + H2O <=> D-glycero-beta-D-manno-Heptose 1-phosphate + Orthophosphate (R05647, EC 3.1.3.82). Catalysed by D-glycero-D-manno-heptose 1,7-bisphosphate phosphatase: B9H02_10055.
D-glycero-beta-D-manno-Heptose 1-phosphate => ADP-D-glycero-beta-D-manno-heptose. ATP + D-glycero-beta-D-manno-Heptose 1-phosphate <=> Diphosphate + ADP-D-glycero-beta-D-manno-heptose (R05644, EC 2.7.7.70). Catalysed by D-glycero-beta-D-manno-heptose 1-phosphate adenylyltransferase: B9H02_01570.
ADP-D-glycero-beta-D-manno-heptose <=> ADP-L-glycero-beta-D-manno-heptose (R05176, EC 5.1.3.20). Catalysed by ADP-L-glycero-D-manno-heptose 6-epimerase: B9H02_04640.
Sedoheptulose 7-phosphate <=> D-glycero-alpha-D-manno-Heptose 7-phosphate (R09769, EC 5.3.1.28). Catalysed by D-sedoheptulose 7-phosphate isomerase: B9H02_01140.
D-glycero-alpha-D-manno-Heptose 1,7-bisphosphate => D-glycero-alpha-D-manno-Heptose 1-phosphate. D-glycero-alpha-D-manno-Heptose 1,7-bisphosphate + H2O <=> D-glycero-alpha-D-manno-Heptose 1-phosphate + Orthophosphate (R09771, EC 3.1.3.83). Catalysed by D-glycero-D-manno-heptose 1,7-bisphosphate phosphatase: B9H02_10055.
Octadecanoyl-[acyl-carrier protein] + H. pylori KDO2-lipid IVA <=> Stearoyl-KDO2-lipid IVA + Acyl-carrier protein (R12193, EC 2.3.1.-). Catalysed by Kdo2-lipid IVA lauroyltransferase/acyltransferase: B9H02_01575.
D-Arabinose 5-phosphate <=> D-Ribulose 5-phosphate (R01530, EC 5.3.1.13). Catalysed by arabinose-5-phosphate isomerase: B9H02_01910.
3-Deoxy-D-manno-octulosonyl-lipid IV(A) + CMP-3-deoxy-D-manno-octulosonate <=> Di[3-deoxy-D-manno-octulosonyl]-lipid IV(A) + CMP (R06285, EC 2.4.99.13). Catalysed by 3-deoxy-D-manno-octulosonic-acid transferase: B9H02_07965.

## Other genes on the map
B9H02_01655: glycosyl hydrolase [K02849; EC 2.4.99.25]
